AGORA2 Enterococcus faecalis B2202: Vitamin B12 metabolism
Organism: Enterococcus faecalis B2202
11 reactions and 1 gene.

1. Cobinamide adenyltransferase (CBIAT), EC 2.5.1.17
   ATP + Cobinamide + proton <=> Adenosyl cobinamide + triphosphate(5-)  (cytosol)

2. Adenosyl cobinamide kinase (ADOCBIK), EC 2.7.1.156
   Adenosyl cobinamide + ATP => Adenosyl cobinamide phosphate + ADP + proton  (cytosol)

3. Adenosyl cobinamide phosphate guanyltransferase (ACBIPGT), EC 2.7.1.156
   Adenosyl cobinamide phosphate + GTP + proton => Adenosine-GDP-cobinamide + Diphosphate  (cytosol)

4. Adenosylcobalamin 5-phosphate synthase (ADOCBLS), EC 3.1.3.73
   Adenosine-GDP-cobinamide + N1-(alpha-D-ribosyl)-5,6-dimethylbenzimidazole => Adenosylcobalamin + GMP + proton  (cytosol)

5. Oxygen Independent coproporphyrinogen-III oxidase (CPPPGO2), EC 1.3.99.22
   2 S-Adenosyl-L-methionine + Coproporphyrinogen III => 2 Carbon dioxide + 2 5-Deoxyadenosine + 2 L-methionine + Protoporphyrinogen IX  (cytosol)

6. protoporphyrinogen oxidase (anaerobic) (PPPGO3), EC 1.3.3.4
   3 Fumarate + Protoporphyrinogen IX => Protoporphyrin + 3 Succinate  (cytosol)

7. cob(I)yrinic acid a,c-diamide adenosyltransferase (CYRDAAT), EC 2.5.1.17
   ATP + Cob(I)yrinate a,c diamide + proton => Adenosyl cobyrinate diamide + triphosphate(5-)  (cytosol)
   Genes: 1157384.3.1570_31.peg

8. alpha-ribazole 5-phosphate phosphatase (RZ5PP), EC 3.1.3.-
   N1-(5-Phospho-alpha-D-ribosyl)-5,6-dimethylbenzimidazole + Water => hydrogenphosphate + N1-(alpha-D-ribosyl)-5,6-dimethylbenzimidazole  (cytosol)

9. uroporphyrinogen methyltransferase (UPP3MT), EC 2.1.1.107
   2 S-Adenosyl-L-methionine + Uroporphyrinogen III => 2 S-Adenosyl-L-homocysteine + dihydrosirohydrochlorin + proton  (cytosol)

10. sirohydrochlorin dehydrogenase (NAD) (SHCHD2), EC 1.3.1.76, 2.1.1.107
   dihydrosirohydrochlorin + Nicotinamide adenine dinucleotide => proton + Nicotinamide adenine dinucleotide - reduced + sirohydrochlorin  (cytosol)

11. sirohydrochlorin ferrochelatase (SHCHF), EC 2.1.1.107, 1.3.1.76, 4.99.1.4
   Fe2+ + sirohydrochlorin => 3 proton + Siroheme  (cytosol)